One subsystem of EMBL GEMs Fusobacterium russii ATCC 25533 593A, a genome-scale metabolic model of Fusobacterium russii ATCC 25533 593A: 46 reactions and 36 genes.
The model file names no subsystems; reactions are grouped by the subsystem or pathway that their identifiers have in BiGG, VMH, KEGG or MetaCyc, so a group may be only a fragment of its pathway.

1. Arabinose-5-phosphate isomerase, EC 5.3.1.13
   D-Ribulose 5-phosphate <-> D-Arabinose 5-phosphate  (cytosol)
   Genes: WP_022818804.1

2. Acetyl-CoA:acetoacetyl-CoA transferase, EC 2.8.3.8
   Acetoacetate + Acetyl-CoA -> Acetoacetyl-CoA + Acetate  (cytosol)
   Genes: WP_022820190.1 and WP_022820191.1

3. N-Acetylneuraminate lyase, EC 4.1.3.3
   N-Acetylneuraminate -> N-Acetyl-D-mannosamine + Pyruvate  (cytosol)
   Genes: WP_022819496.1

4. N-acetyl-D-mannosamine kinase, EC 2.7.1.60
   N-Acetyl-D-mannosamine + ATP -> N-Acetyl-D-mannosamine 6-phosphate + ADP + H+  (cytosol)
   Genes: WP_022818714.1

5. N-acetylmannosamine 6-phosphate epimerase, EC 5.1.3.9
   N-Acetyl-D-mannosamine 6-phosphate <-> N-Acetyl-D-glucosamine 6-phosphate  (cytosol)
   Genes: WP_022819495.1

6. N-acetylglucosamine-6-phosphate deacetylase, EC 3.5.1.25
   N-Acetyl-D-glucosamine 6-phosphate + H2O -> Acetate + D-Glucosamine 6-phosphate  (cytosol)
   Genes: WP_022819723.1

7. Glucosamine-6-phosphate deaminase, EC 3.5.99.6
   D-Glucosamine 6-phosphate + H2O -> D-Fructose 6-phosphate + Ammonium  (cytosol)
   Genes: WP_022819526.1

8. Mannose-6-phosphate isomerase, EC 5.3.1.8
   D-Mannose 6-phosphate <-> D-Fructose 6-phosphate  (cytosol)

9. L-fucose isomerase, EC 5.3.1.3
   D Arabinose <-> D-Ribulose  (cytosol)
   Genes: WP_022819382.1

10. Acetyl-CoA:butyrate-CoA transferase, EC 2.8.3.8
   Acetyl-CoA + Butyrate (n-C4:0) -> Acetate + Butanoyl-CoA  (cytosol)
   Genes: WP_022820190.1 and WP_022820191.1

11. Formyl-CoA Transferase, EC 2.8.3.16
   Formyl-CoA + Oxalate <-> Formate + Oxalyl-CoA  (cytosol)
   Genes: WP_022819868.1

12. Fructose-1-phosphate kinase, EC 2.7.1.56
   ATP + D-Fructose 1-phosphate -> ADP + D-Fructose 1,6-bisphosphate + H+  (cytosol)
   Genes: WP_026339036.1

13. Galactokinase, EC 2.7.1.6
   ATP + D-Galactose <-> ADP + Alpha-D-Galactose 1-phosphate + H+  (cytosol)
   Genes: WP_022819201.1

14. UDPglucose--hexose-1-phosphate uridylyltransferase, EC 2.7.7.12
   Alpha-D-Galactose 1-phosphate + UDPglucose <-> D-Glucose 1-phosphate + UDPgalactose  (cytosol)

15. Phosphoglucomutase, EC 5.4.2.5
   D-Glucose 1-phosphate <-> D-Glucose 6-phosphate  (cytosol)
   Genes: WP_022819438.1

16. UDPglucose 4-epimerase, EC 5.1.3.2
   UDPglucose <-> UDPgalactose  (cytosol)
   Genes: WP_022819003.1 or WP_022819203.1

17. Galactitol-1-phosphate dehydrogenase, EC 1.1.1.251, 1.1.1.
   Galactitol 1-phosphate + Nicotinamide adenine dinucleotide <-> H+ + Nicotinamide adenine dinucleotide - reduced + D-Tagatose 6-phosphate  (cytosol)

18. Phosphofructokinase, EC 2.7.1.56
   ATP + D-Tagatose 6-phosphate -> ADP + H+ + D-Tagatose 1,6-biphosphate  (cytosol)
   Genes: WP_026339085.1

19. Tagatose-bisphosphate aldolase, EC 4.1.2.40
   D-Tagatose 1,6-biphosphate <-> Dihydroxyacetone phosphate + Glyceraldehyde 3-phosphate  (cytosol)

20. Glycerol-3-phosphate dehydrogenase (NADP), EC 1.1.1.94
   Glycerol 3-phosphate + Nicotinamide adenine dinucleotide phosphate <-> Dihydroxyacetone phosphate + H+ + Nicotinamide adenine dinucleotide phosphate - reduced  (cytosol)
   Genes: WP_022818825.1

21. Glycerol dehydrogenase, EC 1.1.1.6
   Glycerol + Nicotinamide adenine dinucleotide -> Dihydroxyacetone + H+ + Nicotinamide adenine dinucleotide - reduced  (cytosol)
   Genes: WP_022819618.1

22. Dihydroxyacetone phosphotransferase, EC 2.7.1.121
   Dihydroxyacetone + Phosphoenolpyruvate -> Dihydroxyacetone phosphate + Pyruvate  (cytosol)
   Genes: WP_022818905.1 and WP_022818906.1 and WP_022819559.1 and WP_022819560.1 and WP_022819561.1

23. Glycerol kinase, EC 2.7.1.30
   ATP + Glycerol -> ADP + Glycerol 3-phosphate + H+  (cytosol)
   Genes: WP_022819558.1

24. 3-hydroxyadipyl-CoA dehydrogenase (NAD+), EC 1.1.1.35
   (3S)-3-Hydroxyadipyl-CoA + Nicotinamide adenine dinucleotide <-> H+ + Nicotinamide adenine dinucleotide - reduced + 3-Oxoadipyl-CoA  (cytosol)

25. Hexokinase (D-fructose:ATP), EC 2.7.1.4
   ATP + D-Fructose -> ADP + D-Fructose 6-phosphate + H+  (cytosol)

26. Hydroxypyruvate reductase (NADH), EC 1.1.1.81
   H+ + Hydroxypyruvate + Nicotinamide adenine dinucleotide - reduced -> (R)-Glycerate + Nicotinamide adenine dinucleotide  (cytosol)
   Genes: WP_022819579.1 or WP_022819845.1

27. Acetyl-CoA:hexanoate-CoA transferase, EC 2.8.3.8
   Acetyl-CoA + Hexanoate (n-C6:0) -> Acetate + Hexanoyl-CoA (n-C6:0CoA)  (cytosol)
   Genes: WP_022820190.1 and WP_022820191.1

28. Methylmalonyl-CoA decarboxylase, EC 4.1.1.9
   H+ + (S)-Methylmalonyl-CoA -> CO2 + Propanoyl-CoA  (cytosol)

29. Pyruvate synthase
   2-Oxobutanoate + Coenzyme A + Ferredoxin (oxidized form 4:2) <-> CO2 + H+ + Propanoyl-CoA + Ferredoxin (reduced form 4:2)  (cytosol)

30. Phosphate acetyltransferase, EC 2.3.1.8
   Phosphate + Propanoyl-CoA -> Coenzyme A + Propanoyl phosphate  (cytosol)
   Genes: WP_022818877.1

31. Propionate kinase, EC 2.7.2.15
   ADP + Propanoyl phosphate <-> ATP + Propionate (n-C3:0)  (cytosol)
   Genes: WP_022818878.1

32. Acetate-CoA ligase (ADP-forming), EC 6.2.1.13
   ATP + Coenzyme A + Propionate (n-C3:0) -> ADP + Phosphate + Propanoyl-CoA  (cytosol)

33. 2-Oxobutanoate formate lyase, EC 2.3.1.54
   2-Oxobutanoate + Coenzyme A -> Formate + Propanoyl-CoA  (cytosol)
   Genes: WP_022819542.1 or (WP_022819542.1 and WP_026338993.1)

34. Phenylacetate-CoA ligase, EC 6.2.1.30
   ATP + Coenzyme A + Phenylacetic acid -> AMP + Phenylacetyl-CoA + Diphosphate  (cytosol)
   Genes: WP_022819690.1

35. Phosphomannomutase, EC 5.4.2.8
   D-Mannose 1-phosphate <-> D-Mannose 6-phosphate  (cytosol)
   Genes: WP_022819943.1

36. Ribokinase, EC 2.7.1.15
   ATP + D-Ribose -> ADP + H+ + Alpha-D-Ribose 5-phosphate  (cytosol)

37. L(+)-tartrate dehydratase, EC 4.2.1.32
   L-tartrate -> H2O + Oxaloacetate  (cytosol)
   Genes: WP_022819950.1 and WP_022819951.1

38. Amylomaltase (maltotriose), EC 2.4.1.25
   Maltose + Maltotriose -> D-Glucose + Maltotetraose  (cytosol)
   Genes: WP_022818982.1

39. Amylomaltase (maltotetraose), EC 2.4.1.25
   Maltose + Maltotetraose -> D-Glucose + Maltopentaose  (cytosol)
   Genes: WP_022818982.1

40. Amylomaltase (maltopentaose), EC 2.4.1.25
   Maltose + Maltopentaose -> D-Glucose + Maltohexaose  (cytosol)
   Genes: WP_022818982.1

41. Amylomaltase (maltohexaose), EC 2.4.1.25
   Maltose + Maltohexaose -> D-Glucose + Maltoheptaose  (cytosol)
   Genes: WP_022818982.1

42. Maltodextrin glucosidase (maltoheptaose), EC 3.2.1.20
   H2O + Maltoheptaose -> D-Glucose + Maltohexaose  (cytosol)
   Genes: WP_022818981.1

43. Maltodextrin glucosidase (maltohexaose), EC 3.2.1.20
   H2O + Maltohexaose -> D-Glucose + Maltopentaose  (cytosol)
   Genes: WP_022818981.1

44. Maltodextrin glucosidase (maltopentaose), EC 3.2.1.74
   H2O + Maltopentaose -> D-Glucose + Maltotetraose  (cytosol)
   Genes: WP_022818981.1

45. Maltodextrin glucosidase (maltotetraose)
   H2O + Maltotetraose -> D-Glucose + Maltotriose  (cytosol)
   Genes: WP_022818981.1

46. Maltodextrin glucosidase (maltotriose), EC 3.2.1.20
   H2O + Maltotriose -> D-Glucose + Maltose  (cytosol)
   Genes: WP_022818981.1

Genes: WP_022818804.1, WP_022820190.1, WP_022820191.1, WP_022819496.1, WP_022819723.1, WP_022818982.1, WP_022819495.1, WP_022818714.1, WP_022819382.1, WP_022818905.1, WP_022818906.1, WP_022819559.1, WP_022819560.1, WP_022819561.1, WP_022819868.1, WP_026339036.1, WP_022818825.1, WP_022819526.1, WP_022819201.1, WP_022819618.1, WP_022819558.1, WP_022819579.1, WP_022819845.1, WP_022818981.1, WP_022819542.1, WP_026338993.1, WP_022819690.1, WP_026339085.1, WP_022819438.1, WP_022819943.1, WP_022818878.1, WP_022818877.1, WP_022819950.1, WP_022819951.1, WP_022819003.1, WP_022819203.1

Subsystem: Alternate Carbon Metabolism